Sphingolipid metabolism in Klebsiella pneumoniae 540 1460
Subsystem of AGORA2 Klebsiella pneumoniae 540 1460, a genome-scale metabolic model of Klebsiella pneumoniae 540 1460, version 2.01. It holds 12 reactions and 12 genes.
Reactions are grouped by the subsystem they have in other AGORA2 strains.

1. N-Acetyl-D-galactosaminyl-(N-acetylneuraminyl)-D-galactosyl-D-glucosylceramide Hydrolase (AGAGGCERH)
   N-Acetyl-D-galactosaminyl-1,4-beta-N-acetylneuraminyl-2,3-alpha-D- galactosyl-1,4-beta-D-glucosylceramide + Water ⇌ N-acetylneuraminate + GA2  (cytoplasm)
   Genes: J053_RS01820 or J053_RS08000 or WP_004151964.1 or WP_002912825.1 or J053_RS23205

2. (N-Acetylneuraminyl)-D-galactosyl-D-glucosylceramide hydrolase (DGALGCH)
   beta-D-Galactosyl-1,4-beta-D-glucosylceramide + N-acetylneuraminate ⇌ alpha-N-acetylneuraminosyl-(2->3)-beta-D-galactosyl-(1->4)-beta-D-glucosylceramide(1-) + Water  (cytoplasm)
   Genes: J053_RS01820 or WP_004151964.1 or J053_RS08000 or WP_002912825.1 or J053_RS23205

3. beta-D-Galactosyl-1,4-beta-D-glucosylceramide galactohydrolase (BGBGCGH)
   beta-D-Galactosyl-1,4-beta-D-glucosylceramide + Water ⇌ D-Galactose + D-glucosyl-N-acylsphingosine  (cytoplasm)
   Genes: J053_RS03040 or WP_002892001.1

4. beta-D-Galactosyl-1,4-beta-D-glucosylceramide galactohydrolase (BGSLGCGH)
   beta-D-Galactosyl-1,4-beta-D-glucosylceramide + Water ⇌ beta D-Galactose + D-glucosyl-N-acylsphingosine  (cytoplasm)
   Genes: J053_RS03040 or WP_002892001.1

5. Phosphatidate Phosphatase (HMR_0767), EC 3.1.3.4
   ceramide 1-phosphate(2-) + Water → N-acylsphingosine + hydrogenphosphate  (cytoplasm)
   Genes: WP_002911505.1

6. Sphingomyelin Synthase (Homo Sapiens) (SMS)
   N-acylsphingosine + Phosphatidylcholine → diglyceride + sphingomyelin betaine  (cytoplasm)
   Genes: WP_002921035.1

7. Sphingomyelin Phosphodiesterase (HMR_0795), EC 3.1.4.12
   Water + sphingomyelin betaine → choline phosphate(1-) + N-acylsphingosine + proton  (cytoplasm)
   Genes: WP_002886704.1 or J053_RS08525

8. S-Adenosyl-L-Methionine:Phosphodimethylethanolamine N-Methyltransferase (r0789), EC 2.1.1.103
   Phosphodimethylethanolamine + S-Adenosyl-L-methionine ⇌ S-Adenosyl-L-homocysteine + choline phosphate(1-)  (cytoplasm)
   Genes: WP_004150429.1

9. S-Adenosyl-L-Methionine:Methylethanolamine Phosphate N-Methyltransferase (r0788), EC 2.1.1.103
   N-methylethanolaminium phosphate(1-) + S-Adenosyl-L-methionine ⇌ Phosphodimethylethanolamine + S-Adenosyl-L-homocysteine + 2 proton  (cytoplasm)
   Genes: WP_004150429.1

10. Phosphatidate Phosphatase (HMR_0775), EC 3.1.3.4
   Water + sphingosine 1-phosphate(1-) → hydrogenphosphate + sphingosine(1+)  (cytoplasm)
   Genes: WP_002911505.1

11. Sialidase, Cytosol (Neu2) (NEU21)
   N-acetylneuraminosyl-D-galactosyl-N-acetyl-D-galactosaminyl-(N-acetylneuraminosyl)-D-galactosyl-D-glucosylceramide dianion + Water → N-acetylneuraminate + ganglioside GM1  (cytoplasm)
   Genes: J053_RS01820 or WP_002912825.1 or WP_004151964.1 or J053_RS08000 or J053_RS23205

12. 3-Sn-Phosphatidate Phosphohydrolase Sphingolipid Metabolism (r0787), EC 3.1.3.4
   Water + (2S,3R)-2-azaniumyl-3-hydroxyoctadecyl phosphate → hydrogenphosphate + sphinganine(1+)  (cytoplasm)
   Genes: WP_002911505.1

Genes: J053_RS01820, J053_RS08000, WP_004151964.1, WP_002912825.1, J053_RS23205, J053_RS03040, WP_002892001.1, WP_002911505.1, WP_002886704.1, J053_RS08525, WP_002921035.1, WP_004150429.1